One subsystem of Gut microbiome atlas model msp_0070, a genome-scale metabolic model of Akkermansia muciniphila 2 (metagenomic species pangenome msp_0070): 20 reactions.
The model file names no subsystems; reactions are grouped by the subsystem or pathway that their identifiers have in BiGG, VMH, KEGG or MetaCyc, so a group may be only a fragment of its pathway.

reaction | equation | compartment | EC | gene rule | PMID
L-Serine hydro-lyase (adding indoleglycerol-phosphate) | L-Serine + indol → H2O + L-Tryptophan | cytosol | 4.2.1.20 | - | -
L-Arogenate hydro-lyase (decarboxylating) | H+ + Pretyrosine → H2O + CO2 + L-Phenylalanine | cytosol | 4.2.1.51, 4.2.1.91 | - | -
L-arogenate:NAD+ oxidoreductase | NAD + Pretyrosine → NADH + CO2 + L-Tyrosine | cytosol | 1.3.1.43, 1.3.1.79 | - | -
Phosphoenolpyruvate:D-erythrose-4-phosphate | H2O + Phosphoenolpyruvate + D-Erythrose4-phosphate → Phosphate + H+ + DAHP | cytosol | 2.5.1.54, 4.1.2.15 | - | -
2-Dehydro-3-deoxy-D-arabino-heptonate 7-phosphate phosphate-lyase | DAHP → Phosphate + H+ + 5-Dehydroquinate | cytosol | 4.2.3.4, 4.6.1.3 | - | -
3-Dehydroquinate hydro-lyase | 5-Dehydroquinate → H2O + 3-Dehydroshikimate | cytosol | 4.2.1.10 | - | -
Shikimate:NADP+ 5-oxidoreductase | NADP + Shikimate ⇌ NADPH + H+ + 3-Dehydroshikimate | cytosol | 1.1.1.25, 1.1.1.282 | - | -
(1S,2R)-1-C-(indol-3-yl)glycerol 3-phosphate | Glyceraldehyde3-phosphate + indol → Indoleglycerol phosphate | cytosol | 4.1.2.8, 4.2.1.20 | - | -
ATP:shikimate 3-phosphotransferase | ATP + Shikimate → ADP + 3-phosphoshikimate | cytosol | 2.7.1.71 | - | -
Phosphoenolpyruvate:3-phosphoshikimate | Phosphoenolpyruvate + 3-phosphoshikimate ⇌ Phosphate + H+ + 5-O--1-Carboxyvinyl-3-phosphoshikimate | cytosol | 2.5.1.19 | - | -
5-O-(1-Carboxyvinyl)-3-phosphoshikimate phosphate-lyase | 5-O--1-Carboxyvinyl-3-phosphoshikimate → Phosphate + H+ + Chorismate | cytosol | 4.2.3.5 | - | -
Chorismate pyruvate-lyase (amino-accepting) | NH3 + Chorismate → H2O + Pyruvate + H+ + Anthranilate | cytosol | 4.1.3.27 | - | -
N-(5-Phospho-D-ribosyl)anthranilate:pyrophosphate | Anthranilate + PRPP → PPi + N-5-phosphoribosyl-anthranilate | cytosol | 2.4.2.18 | - | -
N-(5-Phospho-beta-D-ribosyl)anthranilate ketol-isomerase | N-5-phosphoribosyl-anthranilate ⇌ 1-(2-carboxyphenylamino)-1-deoxyribulose 5-phosphate | cytosol | 5.3.1.24 | - | -
1-(2-Carboxyphenylamino)-1-deoxy-D-ribulose-5-phosphate | H+ + 1-(2-carboxyphenylamino)-1-deoxyribulose 5-phosphate → H2O + CO2 + Indoleglycerol phosphate | cytosol | 4.1.1.48 | - | -
Chorismate pyruvate-lyase (amino-accepting) | L-Glutamine + Chorismate → Pyruvate + L-Glutamate + H+ + Anthranilate | cytosol | 4.1.3.27 | - | -
Chorismate pyruvatemutase | Chorismate → Prephenate | cytosol | 5.4.99.5 | - | -
Prephenate hydro-lyase (decarboxylating) | H+ + Prephenate → H2O + CO2 + Phenylpyruvate | cytosol | 4.2.1.51, 4.2.1.91 | - | -
Prephenate:NAD+ oxidoreductase(decarboxylating) | NAD + Prephenate → NADH + CO2 + p-hydroxyphenylpyruvate | cytosol | 1.3.1.12, 1.3.1.43, 1.3.1.52 | - | -
Prephenate:NADP+ oxidoreductase(decarboxylating) | NADP + Prephenate → NADPH + CO2 + p-hydroxyphenylpyruvate | cytosol | 1.3.1.13, 1.3.1.43 | - | -

Subsystem: Phenylalanine, tyrosine and tryptophan biosynthesis